Cell cycle - Caulobacter - Leisingera sp. NJS201
KEGG pathway lev04112
Organism: Leisingera sp. NJS201 (Prokaryotes > Bacteria > Alphaproteobacteria > Leisingera)
Genes are placed on KEGG's reference pathway by orthology. The organism may not use every step.
Class: Cellular Processes > Cell growth and death

Cell cycle progression of Caulobacter crescentus is implemented by an elaborate transcriptional regulatory network. During the life cycle, Caulobacter divides asymmetrically producing two distinct cell types with specialized development programs. The sessile stalked cell immediately initiates a new round of division cycle, whereas the motile swarmer cell remains in the G1 phase for a defined interval before differentiating into the stalked cell and entering into the S phase. The division process is centered around three master regulator proteins, DnaA, GcrA, and CtrA. DnaA and GcrA together drive the synthesis of proteins needed to complete DNA replication. CtrA controls the transcription of a diverse group of genes, which are required for essential morphological, metabolic, and cell cycle events.

Interactions and regulation (reference wiring, genes placed by orthology):
  dnaA induces expression of ETW23_07135 [dnaB].
  ETW23_09830 [chpT] activates ETW23_08805 [ctrA] by phosphorylation.
  ETW23_08805 [ctrA] induces expression of ETW23_06470 [ftsQ], ftsZ, ftsA, ETW23_06445 [murG], ETW23_20870 [ccrM] and ETW23_05280 [pleD].
  ETW23_07360 [lon] inhibits ETW23_20870 [ccrM].
  The complex of ETW23_08370 [clpP] + clpX inhibits ETW23_08805 [ctrA].

Genes:
  ETW23_07360: endopeptidase La [K01338; EC 3.4.21.53]
  ETW23_08370: ATP-dependent Clp protease proteolytic subunit [K01358; EC 3.4.21.92]
  dnaA (ETW23_19285): chromosomal replication initiator protein DnaA [K02313]
  ETW23_07135: replicative DNA helicase [K02314; EC 5.6.2.3]
  ETW23_05280: diguanylate cyclase [K02488; EC 2.7.7.65]
  ETW23_06445: UDP-N-acetylglucosamine--N-acetylmuramyl-(pentapeptide) pyrophosphoryl-undecaprenol N-acetylglucosamine transferase [K02563; EC 2.4.1.227]
  ftsZ (ETW23_06480): cell division protein FtsZ [K03531]
  clpX (ETW23_08375): ATP-dependent Clp protease ATP-binding subunit ClpX [K03544]
  ETW23_06470: cell division protein FtsQ [K03589]
  ftsA (ETW23_06475): cell division protein FtsA [K03590]
  rseP (ETW23_08760): RIP metalloprotease RseP [K11749; EC 3.4.24.-]
  ETW23_20870: site-specific DNA-methyltransferase [K13581; EC 2.1.1.72]
  ETW23_08805: response regulator transcription factor [K13584]
  ETW23_09830: histidine phosphotransferase [K13588]
